Lactobacillus taiwanensis strain 111k (Tjmoutinho/Lactobacillus): Pentose and glucuronate interconversions
Organism: Lactobacillus taiwanensis
7 reactions and 8 genes.
The model file names no subsystems; reactions are grouped by the subsystem or pathway that their identifiers have in BiGG, VMH, KEGG or MetaCyc, so a group may be only a fragment of its pathway.

- Xylose <=> D-Lyxulose in the cytosol. D-xylose aldose-ketose-isomerase (EC 5.3.1.5), encoded by 508451_._19_._peg_._1936.
- UTP + Glucose-1-phosphate <=> PPi + UDP-glucose in the cytosol. UTP:alpha-D-glucose-1-phosphate uridylyltransferase (EC 2.7.7.9), encoded by 508451_._19_._peg_._1534.
- H2O + Digalacturonate <=> 2 D-Galacturonate in the cytosol. rxn05122 (EC 3.2.1.67), encoded by 508451_._19_._peg_._303.
- L-ribulose-5-phosphate <=> L-Xylulose 5-phosphate in the cytosol. L-ribulose-5-phosphate 3-epimerase (EC 5.-.-.-, 5.1.3.1, 5.1.3.22), encoded by 508451_._19_._peg_._1612.
- NADP + L-Lyxitol <=> NADPH + H+ + L-Arabinose in the cytosol. L-Arabitol:NADP+ 1-oxidoreductase (EC 1.1.1.21), encoded by 508451_._19_._peg_._1178 or 508451_._19_._peg_._1959.
- L-Arabinose <=> L-Ribulose in the cytosol. L-Arabinose aldose-ketose-isomerase (EC 5.3.1.4), encoded by 508451_._19_._peg_._1942.
- L-Xylulose 1-phosphate <=> Glycerone-phosphate + Glycolaldehyde in the cytosol. L-xylulose 1-phosphate glycolaldehyde-lyase (glycerone-phosphate-forming) (EC 4.1.2.19), encoded by 508451_._19_._peg_._1519.

Genes: 508451_._19_._peg_._1942, 508451_._19_._peg_._1936, 508451_._19_._peg_._1534, 508451_._19_._peg_._303, 508451_._19_._peg_._1612, 508451_._19_._peg_._1178, 508451_._19_._peg_._1959, 508451_._19_._peg_._1519